Pseudomonas_fluorescens_Pf-5_SEED_model (yw595/SEED): Reactions with no subsystem (part 3 of 3)
Organism: Pseudomonas fluorescens
380 reactions and 347 genes.

264. 11-methyl-3-oxo-dodecanoyl-ACP:NADP+ oxidoreductase (rxn05397), EC 1.1.1.0
   NADPH + H+ + 11-methyl-3-oxo-dodecanoyl-ACP ⇌ NADP + 11-methyl-3-hydroxy-dodecanoyl-ACP  (cytosol)
   Genes: (peg.726) or (peg.2997) or (peg.4956) or (peg.3288) or (peg.1830) or (peg.1398)

265. 11-methyl-3-hydroxy-dodecanoyl-ACP hydro-lyase (rxn05398), EC 4.2.1.0
   11-methyl-3-hydroxy-dodecanoyl-ACP ⇌ H2O + 11-methyl-trans-dodec-2-enoyl-ACP  (cytosol)
   Genes: peg.1219

266. 11-methyl-trans-dodec-2-enoyl-ACP:NAD+ oxidoreductase (A-specific) (rxn05442), EC 1.3.1.0
   NADH + H+ + 11-methyl-trans-dodec-2-enoyl-ACP → NAD + 11-methyl-dodecanoyl-ACP  (cytosol)
   Genes: peg.3374

267. 11-methyl-dodecanoyl-ACP:malonyl-[acyl-carrier-protein] C-acyltransferase (decarboxylating) (rxn05400), EC 2.3.1.0
   H+ + Malonyl-acyl-carrierprotein- + 11-methyl-dodecanoyl-ACP → CO2 + ACP + 13-methyl-3-oxo-tetra-decanoyl-ACP  (cytosol)
   Genes: (peg.1567 and peg.1832) or (peg.1665 and peg.1832) or (peg.1697 and peg.1832)

268. 13-methyl-3-oxo-tetra-decanoyl-ACP:NADP+ oxidoreductase (rxn05401), EC 1.1.1.0
   NADPH + H+ + 13-methyl-3-oxo-tetra-decanoyl-ACP ⇌ NADP + 13-methyl-3-hydroxy-tetra-decanoyl-ACP  (cytosol)
   Genes: (peg.726) or (peg.2997) or (peg.4956) or (peg.3288) or (peg.1830) or (peg.1398)

269. 13-methyl-3-hydroxy-tetra-decanoyl-ACP hydro-lyase (rxn05402), EC 4.2.1.0
   13-methyl-3-hydroxy-tetra-decanoyl-ACP ⇌ H2O + 13-methyl-trans-tetra-dec-2-enoyl-ACP  (cytosol)
   Genes: peg.1219

270. 13-methyl-trans-tetra-dec-2-enoyl-ACP:NAD+ oxidoreductase (A-specific) (rxn05443), EC 1.3.1.0
   NADH + H+ + 13-methyl-trans-tetra-dec-2-enoyl-ACP → NAD + 13-methyl-tetra-decanoyl-ACP  (cytosol)
   Genes: peg.3374

271. 13-methyl-tetra-decanoyl-ACP:malonyl-[acyl-carrier-protein] C-acyltransferase (decarboxylating) (rxn05404), EC 2.3.1.0
   H+ + Malonyl-acyl-carrierprotein- + 13-methyl-tetra-decanoyl-ACP → CO2 + ACP + 15-methyl-3-oxo-hexa-decanoyl-ACP  (cytosol)
   Genes: (peg.1567 and peg.1832) or (peg.1665 and peg.1832) or (peg.1697 and peg.1832)

272. 15-methyl-3-oxo-hexa-decanoyl-ACP:NADP+ oxidoreductase (rxn05405), EC 1.1.1.0
   NADPH + H+ + 15-methyl-3-oxo-hexa-decanoyl-ACP ⇌ NADP + 15-methyl-3-hydroxy-hexa-decanoyl-ACP  (cytosol)
   Genes: (peg.726) or (peg.2997) or (peg.4956) or (peg.3288) or (peg.1830) or (peg.1398)

273. 15-methyl-3-hydroxy-hexa-decanoyl-ACP hydro-lyase (rxn05406), EC 4.2.1.0
   15-methyl-3-hydroxy-hexa-decanoyl-ACP ⇌ H2O + 15-methyl-trans-hexa-dec-2-enoyl-ACP  (cytosol)
   Genes: peg.1219

274. 15-methyl-trans-hexa-dec-2-enoyl-ACP:NAD+ oxidoreductase (A-specific) (rxn05444), EC 1.3.1.0
   NADH + H+ + 15-methyl-trans-hexa-dec-2-enoyl-ACP → NAD + 15-methyl-hexa-decanoyl-ACP  (cytosol)
   Genes: peg.3374

275. 4-methyl-3-oxo-pentanoyl-ACP:NADP+ oxidoreductase (rxn05410), EC 1.1.1.0
   NADPH + H+ + 4-methyl-3-oxo-pentanoyl-ACP ⇌ NADP + 4-methyl-3-hydroxy-pentanoyl-ACP  (cytosol)
   Genes: (peg.726) or (peg.2997) or (peg.4956) or (peg.3288) or (peg.1830) or (peg.1398)

276. 4-methyl-3-hydroxy-pentanoyl-ACP hydro-lyase (rxn05411), EC 4.2.1.0
   4-methyl-3-hydroxy-pentanoyl-ACP ⇌ H2O + 4-methyl-trans-pent-2-enoyl-ACP  (cytosol)
   Genes: peg.1219

277. 4-methyl-trans-pent-2-enoyl-ACP:NAD+ oxidoreductase (A-specific) (rxn05445), EC 1.3.1.0
   NADH + H+ + 4-methyl-trans-pent-2-enoyl-ACP → NAD + 4-methyl-pentanoyl-ACP  (cytosol)
   Genes: peg.3374

278. 4-methyl-pentanoyl-ACP:malonyl-[acyl-carrier-protein] C-acyltransferase (decarboxylating) (rxn05413), EC 2.3.1.0
   H+ + Malonyl-acyl-carrierprotein- + 4-methyl-pentanoyl-ACP → CO2 + ACP + 6-methyl-3-oxo-heptanoyl-ACP  (cytosol)
   Genes: (peg.1567 and peg.1832) or (peg.1665 and peg.1832) or (peg.1697 and peg.1832)

279. 6-methyl-3-oxo-heptanoyl-ACP:NADP+ oxidoreductase (rxn05414), EC 1.1.1.0
   NADPH + H+ + 6-methyl-3-oxo-heptanoyl-ACP ⇌ NADP + 6-methyl-3-hydroxy-heptanoyl-ACP  (cytosol)
   Genes: (peg.726) or (peg.2997) or (peg.4956) or (peg.3288) or (peg.1830) or (peg.1398)

280. 6-methyl-3-hydroxy-heptanoyl-ACP hydro-lyase (rxn05415), EC 4.2.1.0
   6-methyl-3-hydroxy-heptanoyl-ACP ⇌ H2O + 6-methyl-trans-hept-2-enoyl-ACP  (cytosol)
   Genes: peg.1219

281. 6-methyl-trans-hept-2-enoyl-ACP:NAD+ oxidoreductase (A-specific) (rxn05446), EC 1.3.1.0
   NADH + H+ + 6-methyl-trans-hept-2-enoyl-ACP → NAD + 6-methyl-heptanoyl-ACP  (cytosol)
   Genes: peg.3374

282. 6-methyl-heptanoyl-ACP:malonyl-[acyl-carrier-protein] C-acyltransferase (decarboxylating) (rxn05417), EC 2.3.1.0
   H+ + Malonyl-acyl-carrierprotein- + 6-methyl-heptanoyl-ACP → CO2 + ACP + 8-methyl-3-oxo-nonanoyl-ACP  (cytosol)
   Genes: (peg.1567 and peg.1832) or (peg.1665 and peg.1832) or (peg.1697 and peg.1832)

283. 8-methyl-3-oxo-nonanoyl-ACP:NADP+ oxidoreductase (rxn05418), EC 1.1.1.0
   NADPH + H+ + 8-methyl-3-oxo-nonanoyl-ACP ⇌ NADP + 8-methyl-3-hydroxy-nonanoyl-ACP  (cytosol)
   Genes: (peg.726) or (peg.2997) or (peg.4956) or (peg.3288) or (peg.1830) or (peg.1398)

284. 8-methyl-3-hydroxy-nonanoyl-ACP hydro-lyase (rxn05419), EC 4.2.1.0
   8-methyl-3-hydroxy-nonanoyl-ACP ⇌ H2O + 8-methyl-trans-non-2-enoyl-ACP  (cytosol)
   Genes: peg.1219

285. 8-methyl-trans-non-2-enoyl-ACP:NAD+ oxidoreductase (A-specific) (rxn05447), EC 1.3.1.0
   NADH + H+ + 8-methyl-trans-non-2-enoyl-ACP → NAD + 8-methyl-nonanoyl-ACP  (cytosol)
   Genes: peg.3374

286. 8-methyl-nonanoyl-ACP:malonyl-[acyl-carrier-protein] C-acyltransferase (decarboxylating) (rxn05421), EC 2.3.1.0
   H+ + Malonyl-acyl-carrierprotein- + 8-methyl-nonanoyl-ACP → CO2 + ACP + 10-methyl-3-oxo-undecanoyl-ACP  (cytosol)
   Genes: (peg.1567 and peg.1832) or (peg.1665 and peg.1832) or (peg.1697 and peg.1832)

287. 10-methyl-3-oxo-undecanoyl-ACP:NADP+ oxidoreductase (rxn05422), EC 1.1.1.0
   NADPH + H+ + 10-methyl-3-oxo-undecanoyl-ACP ⇌ NADP + 10-methyl-3-hydroxy-undecanoyl-ACP  (cytosol)
   Genes: (peg.726) or (peg.2997) or (peg.4956) or (peg.3288) or (peg.1830) or (peg.1398)

288. 10-methyl-3-hydroxy-undecanoyl-ACP hydro-lyase (rxn05423), EC 4.2.1.0
   10-methyl-3-hydroxy-undecanoyl-ACP ⇌ H2O + 10-methyl-trans-undec-2-enoyl-ACP  (cytosol)
   Genes: peg.1219

289. 10-methyl-trans-undec-2-enoyl-ACP:NAD+ oxidoreductase (A-specific) (rxn05448), EC 1.3.1.0
   NADH + H+ + 10-methyl-trans-undec-2-enoyl-ACP → NAD + 10-methyl-undecanoyl-ACP  (cytosol)
   Genes: peg.3374

290. 10-methyl-undecanoyl-ACP:malonyl-[acyl-carrier-protein] C-acyltransferase (decarboxylating) (rxn05425), EC 2.3.1.0
   H+ + Malonyl-acyl-carrierprotein- + 10-methyl-undecanoyl-ACP → CO2 + ACP + 12-methyl-3-oxo-tridecanoyl-ACP  (cytosol)
   Genes: (peg.1567 and peg.1832) or (peg.1665 and peg.1832) or (peg.1697 and peg.1832)

291. 12-methyl-3-oxo-tridecanoyl-ACP:NADP+ oxidoreductase (rxn05426), EC 1.1.1.0
   NADPH + H+ + 12-methyl-3-oxo-tridecanoyl-ACP ⇌ NADP + 12-methyl-3-hydroxy-tridecanoyl-ACP  (cytosol)
   Genes: (peg.726) or (peg.2997) or (peg.4956) or (peg.3288) or (peg.1830) or (peg.1398)

292. 12-methyl-3-hydroxy-tridecanoyl-ACP hydro-lyase (rxn05427), EC 4.2.1.0
   12-methyl-3-hydroxy-tridecanoyl-ACP ⇌ H2O + 12-methyl-trans-tridec-2-enoyl-ACP  (cytosol)
   Genes: peg.1219

293. 12-methyl-trans-tridec-2-enoyl-ACP:NAD+ oxidoreductase (A-specific) (rxn05449), EC 1.3.1.0
   NADH + H+ + 12-methyl-trans-tridec-2-enoyl-ACP → NAD + 12-methyl-tridecanoyl-ACP  (cytosol)
   Genes: peg.3374

294. 12-methyl-tridecanoyl-ACP:malonyl-[acyl-carrier-protein] C-acyltransferase (decarboxylating) (rxn05429), EC 2.3.1.0
   H+ + Malonyl-acyl-carrierprotein- + 12-methyl-tridecanoyl-ACP → CO2 + ACP + 14-methyl-3-oxo-pentadecanoyl-ACP  (cytosol)
   Genes: (peg.1567 and peg.1832) or (peg.1665 and peg.1832) or (peg.1697 and peg.1832)

295. 14-methyl-3-oxo-pentadecanoyl-ACP:NADP+ oxidoreductase (rxn05430), EC 1.1.1.0
   NADPH + H+ + 14-methyl-3-oxo-pentadecanoyl-ACP ⇌ NADP + 14-methyl-3-hydroxy-pentadecanoyl-ACP  (cytosol)
   Genes: (peg.726) or (peg.2997) or (peg.4956) or (peg.3288) or (peg.1830) or (peg.1398)

296. 14-methyl-3-hydroxy-pentadecanoyl-ACP hydro-lyase (rxn05431), EC 4.2.1.0
   14-methyl-3-hydroxy-pentadecanoyl-ACP ⇌ H2O + 14-methyl-trans-pentadec-2-enoyl-ACP  (cytosol)
   Genes: peg.1219

297. 14-methyl-trans-pentadec-2-enoyl-ACP:NAD+ oxidoreductase (A-specific) (rxn05450), EC 1.3.1.0
   NADH + H+ + 14-methyl-trans-pentadec-2-enoyl-ACP → NAD + 14-methyl-pentadecanoyl-ACP  (cytosol)
   Genes: peg.3374

298. FACOAL170(ISO) (rxn05252), EC 6.2.1.3
   ATP + CoA + H+ + fa11 → PPi + AMP + fa11coa  (cytosol)
   Genes: (peg.267) or (peg.2667) or (peg.4450) or (peg.2848) or (peg.1783) or (peg.4702 and peg.4704) or (peg.3000) or (peg.3606) or (peg.3087) or (peg.4031) or (peg.1505)

299. FMNH2-dependent monooxygenase (sulfoacetate) (rxn08471)
   O2 + FMNH2 + Sulfoacetate → H2O + Glyoxalate + FMN + Sulfite  (cytosol)
   Genes: (peg.4253) or (peg.2974) or (peg.3237) or (peg.2978) or (peg.3229) or (peg.6052)

300. iron (III) dicitrate transport via ABC system (rxn05557)
   H2O [cytosol] + ATP [cytosol] + 2 Citrate [extracellular] + fe3 [extracellular] → ADP [cytosol] + Phosphate [cytosol] + H+ [cytosol] + 2 Citrate [cytosol] + fe3 [cytosol]
   Genes: (peg.1008) or (peg.4136) or (peg.3577)

301. citrate hydro-lyase (rxn00973), EC 4.2.1.3
   Citrate ⇌ Isocitrate  (cytosol)
   Genes: peg.1968 and peg.2683

302. 2-Methylpropanoyl-CoA:oxygen 2,3-oxidoreductase (rxn01923), EC 1.3.99.2
   O2 + 2 Isobutyryl-CoA → 2 H2O + 2 Methacrylyl-CoA  (cytosol)
   Genes: (peg.2847) or (peg.2766) or (peg.2996) or (peg.5202) or (peg.3248) or (peg.1802) or (peg.3123 and peg.3125) or (peg.1945) or (peg.1413)

303. NCAIR synthetase and NCAIR mutase (rxn05229)
   ATP + H2CO3 + AIR → ADP + Phosphate + H+ + 5'-Phosphoribosyl-4-carboxy-5-aminoimidazole  (cytosol)
   Genes: peg.6253 and peg.6254

304. nitric oxide, NADPH2:oxygen oxidoreductase (rxn03991), EC 1.14.12.17
   NADPH + 2 O2 + 2 NO ⇌ NADP + H+ + 2 Nitrate  (cytosol)
   Genes: peg.5158

305. nitric oxide, NAD(P)H2:oxygen oxidoreductase (rxn03990), EC 1.14.12.17
   NADH + 2 O2 + 2 NO ⇌ NAD + H+ + 2 Nitrate  (cytosol)
   Genes: peg.5158

306. Precorrin 3A + Oxygen <=> Precorrin 3B (rxn11545)
   0.5 O2 + Precorrin 3A ⇌ Precorrin 3B  (cytosol)
   Genes: peg.674

307. 3-Oxooctodecanoyl-ACP:malonyl-[acyl-carrier-protein] C-acyltransferase (decarboxylating) (rxn05460), EC 2.3.1.0
   H+ + hexadecanoyl-acp + Malonyl-acyl-carrierprotein- → CO2 + ACP + 3-Oxooctodecanoyl-ACP  (cytosol)
   Genes: (peg.1567 and peg.1832) or (peg.1665 and peg.1832) or (peg.1697 and peg.1832)

308. 3-Hydroxyoctodecanoyl-ACP:NADP+ oxidoreductase (rxn05461), EC 1.1.1.0
   NADPH + H+ + 3-Oxooctodecanoyl-ACP ⇌ NADP + 3-Hydroxyoctodecanoyl-ACP  (cytosol)
   Genes: (peg.726) or (peg.2997) or (peg.4956) or (peg.3288) or (peg.1830) or (peg.1398)

309. trans-Octodec-2-enoyl-ACP hydro-lyase (rxn05462), EC 4.2.1.0
   3-Hydroxyoctodecanoyl-ACP ⇌ H2O + trans-Octodec-2-enoyl-ACP  (cytosol)
   Genes: peg.1219

310. trans-Octodec-2-enoyl-ACP:NAD+ oxidoreductase (A-specific) (rxn05464), EC 1.3.1.0
   NADH + H+ + trans-Octodec-2-enoyl-ACP → NAD + Octodecanoyl-ACP  (cytosol)
   Genes: peg.3374

311. FMN-dependent monooxygenase (hexanesulfonate) (rxn10067)
   O2 + FMNH2 + hexanesulfonate → H2O + FMN + Sulfite + hexanal  (cytosol)
   Genes: (peg.4253) or (peg.2974) or (peg.3237) or (peg.2978) or (peg.3229) or (peg.6052)

312. D-Glucose-6-phosphate ketol-isomerase (rxn00558), EC 5.3.1.9
   D-glucose-6-phosphate ⇌ D-fructose-6-phosphate  (cytosol)
   Genes: peg.5392

313. ATP:D-fructose 6-phosphotransferase (rxn00547), EC 2.7.1.1
   ATP + D-Fructose ⇌ ADP + D-fructose-6-phosphate  (cytosol)
   Genes: peg.3137

314. D-Mannose-6-phosphate ketol-isomerase (rxn00559), EC 5.3.1.8
   D-mannose-6-phosphate ⇌ D-fructose-6-phosphate  (cytosol)
   Genes: (peg.621) or (peg.1039)

315. FACOAL140(ISO) (rxn05247), EC 6.2.1.3
   ATP + CoA + H+ + fa1 → PPi + AMP + fa1coa  (cytosol)
   Genes: (peg.267) or (peg.2667) or (peg.4450) or (peg.2848) or (peg.1783) or (peg.4702 and peg.4704) or (peg.3000) or (peg.3606) or (peg.3087) or (peg.4031) or (peg.1505)

316. NAD kinase (dTTP) (rxn10060), EC 2.7.1.23
   NAD + TTP ⇌ NADP + dTDP  (cytosol)
   Genes: peg.3354

317. 2,5-diketo-D-gluconate reductase (rxn08345), EC 1.1.1.-, 1.1.1.274
   NADPH + H+ + 2,5-diketo-D-gluconate ⇌ NADP + 2-Dehydro-L-gulonate  (cytosol)
   Genes: peg.4174

318. MECDPDH (rxn05293)
   NADH + H+ + 2-C-methyl-D-erythritol2-4-cyclodiphosphate → H2O + NAD + 1-Hydroxy-2-methyl-2-butenyl 4-diphosphate  (cytosol)
   Genes: peg.5075

319. (R,R)-Tartrate carboxy-lyase (rxn01285), EC 4.1.1.73
   H+ + Tartrate → CO2 + Glycerate  (cytosol)
   Genes: peg.3733

320. guanylate kinase (GMP:dATP) (rxn09562), EC 2.7.4.8
   dATP + GMP ⇌ GDP + dADP  (cytosol)
   Genes: (peg.6188) or (peg.4602)

321. FACOAL150(anteiso) (rxn05248), EC 6.2.1.3
   ATP + CoA + H+ + fa4 → PPi + AMP + fa4coa  (cytosol)
   Genes: (peg.267) or (peg.2667) or (peg.4450) or (peg.2848) or (peg.1783) or (peg.4702 and peg.4704) or (peg.3000) or (peg.3606) or (peg.3087) or (peg.4031) or (peg.1505)

322. glucosyltransferase I (LPS core synthesis) (rxn08618), EC 2.4.1.-
   UDP-glucose + inner core oligosaccharide lipid A ⇌ UDP + glucosyl-inner core oligosaccharide lipid A  (cytosol)
   Genes: peg.530

323. palmitoyl-lipoteichoic acid synthesis (n=24), linked, N-acetylglucosamine substituted (rxn10307), EC 2.7.8.-
   24 UDP-N-acetylglucosamine + Palmitoyllipoteichoic acid (n=24), linked, unsubstituted ⇌ 24 UDP + Palmitoyllipoteichoic acid (n=24), linked, N-acetyl-D-glucosamine  (cytosol)
   Genes: peg.4409

324. myristoyl-lipoteichoic acid synthesis (n=24), linked, N-acetylglucosamine substituted (rxn10308), EC 2.7.8.-
   24 UDP-N-acetylglucosamine + Myristoyllipoteichoic acid (n=24), linked, unsubstituted ⇌ 24 UDP + Myristoyllipoteichoic acid (n=24), linked, N-acetyl-D-glucosamine  (cytosol)
   Genes: peg.4409

325. FACOAL150(ISO) (rxn05249), EC 6.2.1.3
   ATP + CoA + H+ + fa3 → PPi + AMP + fa3coa  (cytosol)
   Genes: (peg.267) or (peg.2667) or (peg.4450) or (peg.2848) or (peg.1783) or (peg.4702 and peg.4704) or (peg.3000) or (peg.3606) or (peg.3087) or (peg.4031) or (peg.1505)

326. Undecaprenyl-diphospho-N-acetylmuramoyl-(N-acetylglucosamine)- (rxn03409), EC 6.3.1.2
   ATP + NH3 + Undecaprenyl-diphospho-N-acetylmuramoyl--N-acetylglucosamine-L-ala-D-glu-meso-2-6-diaminopimeloyl-D-ala-D-ala → ADP + Phosphate + H+ + Undecaprenyl-diphospho-N-acetylmuramoyl-(N-acetylglucosamine)-L-alanyl-D-glutaminyl-meso-2,6-diaminopimeloyl-D-alanyl-D-alanine  (cytosol)
   Genes: peg.394

327. 4-amino-5-hydroxymethyl-2-methylpyrimidine synthetase (rxn09997)
   H2O + AIR ⇌ 0.5 O2 + Phosphate + 2 H+ + Glycolaldehyde + Toxopyrimidine  (cytosol)
   Genes: peg.555

328. rxn03931, EC 3.7.1.-
   H2O + DKDI → H+ + DKH  (cytosol)
   Genes: peg.2636

329. ATP:5-dehydro-2-deoxy-D-gluconate 6-phosphotransferase (rxn03932), EC 2.7.1.92
   ATP + DKH ⇌ ADP + DKHP  (cytosol)
   Genes: peg.2632 and peg.2634

330. Protein biosynthesis (rxn13782)
   ⇌ Protein biosynthesis  (cytosol)
   Genes: (peg.1091 and peg.1123 and peg.1126 and peg.1169 and peg.1208 and peg.1225 and peg.1287 and peg.13 and peg.14 and peg.1827 and peg.2087 and peg.21 and peg.2140 and peg.2142 and peg.2143 and peg.2144 and peg.2145 and peg.2706 and peg.3900 and peg.3971 and peg.4009 and peg.448 and peg.450 and peg.4607 and peg.4877 and peg.4958 and peg.5013 and peg.5074 and peg.5199 and peg.5200 and peg.5205 and peg.5431 and peg.5434 and peg.5438 and peg.5439 and peg.5552 and peg.5673 and peg.5675 and peg.5676 and peg.5677 and peg.5678 and peg.5680 and peg.5681 and peg.5682 and peg.5683 and peg.5684 and peg.5685 and peg.5686 and peg.5687 and peg.5688 and peg.5689 and peg.5690 and peg.5691 and peg.5692 and peg.5693 and peg.5694 and peg.5695 and peg.5696 and peg.5697 and peg.5698 and peg.5699 and peg.5700 and peg.5705 and peg.5706 and peg.5709 and peg.5710 and peg.5711 and peg.5719 and peg.5773 and peg.595 and peg.596 and peg.598 and peg.6175 and peg.6176 and peg.6313 and peg.6364 and peg.867 and peg.915 and peg.916 and peg.917) or (peg.1091 and peg.1123 and peg.1126 and peg.1169 and peg.1208 and peg.1225 and peg.1287 and peg.13 and peg.14 and peg.1827 and peg.2087 and peg.21 and peg.2142 and peg.2143 and peg.2144 and peg.2145 and peg.2706 and peg.3971 and peg.4009 and peg.448 and peg.450 and peg.4607 and peg.4877 and peg.4958 and peg.5074 and peg.5199 and peg.5200 and peg.5205 and peg.5431 and peg.5434 and peg.5438 and peg.5439 and peg.5552 and peg.5673 and peg.5675 and peg.5676 and peg.5677 and peg.5678 and peg.5680 and peg.5681 and peg.5682 and peg.5683 and peg.5684 and peg.5685 and peg.5686 and peg.5687 and peg.5688 and peg.5689 and peg.5690 and peg.5691 and peg.5692 and peg.5693 and peg.5694 and peg.5695 and peg.5696 and peg.5697 and peg.5698 and peg.5699 and peg.5700 and peg.5705 and peg.5706 and peg.5709 and peg.5710 and peg.5711 and peg.5719 and peg.5773 and peg.595 and peg.596 and peg.598 and peg.6175 and peg.6176 and peg.6313 and peg.6364 and peg.867 and peg.915 and peg.917) or (peg.1091 and peg.1123 and peg.1126 and peg.1169 and peg.1208 and peg.1225 and peg.1287 and peg.13 and peg.14 and peg.1827 and peg.2087 and peg.21 and peg.2142 and peg.2143 and peg.2144 and peg.2145 and peg.3971 and peg.4009 and peg.448 and peg.450 and peg.4607 and peg.4877 and peg.4958 and peg.5074 and peg.5199 and peg.5200 and peg.5205 and peg.5431 and peg.5434 and peg.5438 and peg.5439 and peg.5552 and peg.5673 and peg.5675 and peg.5676 and peg.5677 and peg.5678 and peg.5680 and peg.5681 and peg.5682 and peg.5683 and peg.5684 and peg.5685 and peg.5686 and peg.5687 and peg.5688 and peg.5689 and peg.5690 and peg.5691 and peg.5692 and peg.5693 and peg.5694 and peg.5695 and peg.5696 and peg.5697 and peg.5698 and peg.5699 and peg.5700 and peg.5705 and peg.5706 and peg.5709 and peg.5710 and peg.5711 and peg.5719 and peg.5773 and peg.595 and peg.596 and peg.598 and peg.6175 and peg.6176 and peg.6313 and peg.6364 and peg.867 and peg.915 and peg.916 and peg.917) or (peg.1091 and peg.1123 and peg.1126 and peg.1169 and peg.1208 and peg.1225 and peg.1287 and peg.13 and peg.14 and peg.1827 and peg.2087 and peg.21 and peg.2140 and peg.2142 and peg.2143 and peg.2144 and peg.2145 and peg.3971 and peg.4009 and peg.448 and peg.450 and peg.4607 and peg.4877 and peg.4958 and peg.5074 and peg.5199 and peg.5200 and peg.5205 and peg.5431 and peg.5434 and peg.5438 and peg.5439 and peg.5552 and peg.5673 and peg.5675 and peg.5676 and peg.5677 and peg.5678 and peg.5680 and peg.5681 and peg.5682 and peg.5683 and peg.5684 and peg.5685 and peg.5686 and peg.5687 and peg.5688 and peg.5689 and peg.5690 and peg.5691 and peg.5692 and peg.5693 and peg.5694 and peg.5695 and peg.5696 and peg.5697 and peg.5698 and peg.5699 and peg.5700 and peg.5705 and peg.5706 and peg.5709 and peg.5710 and peg.5711 and peg.5719 and peg.5773 and peg.595 and peg.596 and peg.598 and peg.6175 and peg.6176 and peg.6364 and peg.867 and peg.915 and peg.916 and peg.917)

331. anteisoheptadecanoyl-lipoteichoic acid synthesis (n=24), linked, N-acetylglucosamine substituted (rxn10311), EC 2.7.8.-
   24 UDP-N-acetylglucosamine + Anteisoheptadecanoyllipoteichoic acid (n=24), linked, unsubstituted ⇌ 24 UDP + Anteisoheptadecanoyllipoteichoic acid (n=24), linked, N-acetyl-D-glucosamine  (cytosol)
   Genes: peg.4409

332. adenylate kinase (Inorganic triphosphate) (rxn10052), EC 2.7.4.3
   AMP + H+ + Triphosphate ⇌ ADP + PPi  (cytosol)
   Genes: peg.1179

333. Ferredoxin:NADP+ oxidoreductase (rxn05937), EC 1.18.1.2
   NADP + H+ + Reducedferredoxin ⇌ NADPH + Oxidizedferredoxin  (cytosol)
   Genes: (peg.1274) or (peg.5473)

334. isotetradecanoyl-lipoteichoic acid synthesis (n=24), linked, N-acetylglucosamine substituted (rxn10312), EC 2.7.8.-
   24 UDP-N-acetylglucosamine + Isotetradecanoyllipoteichoic acid (n=24), linked, unsubstituted ⇌ 24 UDP + Isotetradecanoyllipoteichoic acid (n=24), linked, N-acetyl-D-glucosamine  (cytosol)
   Genes: peg.4409

335. DNA replication (rxn13783)
   ⇌ DNA replication  (cytosol)
   Genes: (peg.1 and peg.1223 and peg.1635 and peg.1636 and peg.1836 and peg.1928 and peg.1930 and peg.1941 and peg.1982 and peg.2 and peg.3788 and peg.4 and peg.4419 and peg.449 and peg.4542 and peg.5525 and peg.5554 and peg.562 and peg.565 and peg.5668 and peg.5774 and peg.5902 and peg.6291) or (peg.1 and peg.1635 and peg.1636 and peg.1836 and peg.1928 and peg.1941 and peg.1982 and peg.2 and peg.4 and peg.4419 and peg.449 and peg.5525 and peg.5554 and peg.562 and peg.565 and peg.5668 and peg.5774 and peg.5902 and peg.6291) or (peg.1 and peg.1635 and peg.1636 and peg.1836 and peg.1928 and peg.1941 and peg.1982 and peg.2 and peg.3788 and peg.4 and peg.4419 and peg.449 and peg.5554 and peg.562 and peg.565 and peg.5668 and peg.5774 and peg.5902 and peg.6291) or (peg.1 and peg.1223 and peg.1635 and peg.1636 and peg.1836 and peg.1928 and peg.1930 and peg.1941 and peg.1982 and peg.2 and peg.4 and peg.4419 and peg.449 and peg.5554 and peg.562 and peg.565 and peg.5668 and peg.5774 and peg.6291) or (peg.1 and peg.1635 and peg.1636 and peg.1836 and peg.1928 and peg.1930 and peg.1941 and peg.1982 and peg.2 and peg.4 and peg.4419 and peg.449 and peg.5525 and peg.5554 and peg.562 and peg.565 and peg.5668 and peg.5774 and peg.6291) or (peg.1 and peg.1635 and peg.1636 and peg.1836 and peg.1928 and peg.1930 and peg.1941 and peg.1982 and peg.2 and peg.3788 and peg.4 and peg.4419 and peg.449 and peg.5554 and peg.562 and peg.565 and peg.5668 and peg.5774 and peg.6291)

336. FACOAL170(anteiso) (rxn05251), EC 6.2.1.3
   ATP + CoA + H+ + fa12 → PPi + AMP + fa12coa  (cytosol)
   Genes: (peg.267) or (peg.2667) or (peg.4450) or (peg.2848) or (peg.1783) or (peg.4702 and peg.4704) or (peg.3000) or (peg.3606) or (peg.3087) or (peg.4031) or (peg.1505)

337. Adenosine 3',5'-bisphosphate 3'(2')-phosphohydrolase (rxn00137), EC 3.1.3.7
   H2O + Adenosine 3-5-bisphosphate → Phosphate + AMP + H+  (cytosol)
   Genes: peg.306

338. succinate dehyrdogenase (rxn10126)
   FADH2 + Ubiquinone-8 → FAD + Ubiquinol-8  (cytosol)
   Genes: peg.1753 and peg.1754 and peg.1755 and peg.1756

339. Lysophospholipase L1 (2-acylglycerophosphoethanolamine, n-C18:0) (periplasm) (rxn08808), EC 3.1.1.5
   H2O + H+ + L-2-Lysophosphatidylethanolamine → Glycerophosphoethanolamine + ocdca  (cytosol)
   Genes: (peg.6033) or (peg.4705)

340. isoheptadecanoyl-lipoteichoic acid synthesis (n=24), linked, N-acetylglucosamine substituted (rxn10310), EC 2.7.8.-
   24 UDP-N-acetylglucosamine + Isoheptadecanoyllipoteichoic acid (n=24), linked, unsubstituted ⇌ 24 UDP + Isoheptadecanoyllipoteichoic acid (n=24), linked, N-acetyl-D-glucosamine  (cytosol)
   Genes: peg.4409

341. D-Amino acid dehydrogenase (rxn08291), EC 1.4.99.1
   H2O + FAD + D-Alanine ⇌ NH3 + Pyruvate + FADH2  (cytosol)
   Genes: (peg.5922) or (peg.3672) or (peg.6164) or (peg.2228)

342. 2-Acetolactate pyruvate-lyase (carboxylating) (rxn02185), EC 2.2.1.6
   TPP + ALCTT ⇌ Pyruvate + 2-Hydroxyethyl-ThPP  (cytosol)
   Genes: peg.5365 and peg.5366

343. (S)-2-Aceto-2-hydroxybutanoate pyruvate-lyase (carboxylating) (rxn03194), EC 2.2.1.6
   2-Oxobutyrate + 2-Hydroxyethyl-ThPP ⇌ TPP + 2-Aceto-2-hydroxybutanoate  (cytosol)
   Genes: peg.5365 and peg.5366

344. FMN-dependent monooxygenase (taurine) (rxn05737), EC 1.14.14.5
   O2 + Taurine + FMNH2 → H2O + FMN + Sulfite + Aminoacetaldehyde  (cytosol)
   Genes: (peg.4253) or (peg.2974) or (peg.3237) or (peg.2978) or (peg.3229) or (peg.6052)

345. NADPH:protein-disulfide oxidoreductase (rxn06526), EC 1.8.1.8
   NADP + Protein dithiol ⇌ NADPH + H+ + Protein disulfide  (cytosol)
   Genes: peg.4279

346. Undecaprenyl-diphospho-N-acetylmuramoyl-(N-acetylglucosamine)- (rxn03406), EC 6.3.1.2
   ATP + NH3 + Undecaprenyl-diphospho-N-acetylmuramoyl-(N-acetylglucosamine)-L-alanyl-D-glutamyl-L-lysyl-D-alanyl-D-alanine → ADP + Phosphate + H+ + Undecaprenyl-diphospho-N-acetylmuramoyl-(N-acetylglucosamine)-L-alanyl-D-glutaminyl-L-lysyl-D-alanyl-D-alanine  (cytosol)
   Genes: peg.394

347. 3-Hydroxy-2-methylpropanoate:NAD+ oxidoreductase (rxn01480), EC 1.1.1.31
   NAD + 3-Hydroxyisobutyrate ⇌ NADH + H+ + 3-Oxo-2-methylpropanoate  (cytosol)
   Genes: (peg.1979) or (peg.298) or (peg.1512) or (peg.1871) or (peg.2984) or (peg.768)

348. 2-Methyl-3-oxopropanoate:NAD+ oxidoreductase (CoA-propanoylating) (rxn00671), EC 1.2.1.27
   NAD + CoA + 3-Oxo-2-methylpropanoate ⇌ NADH + CO2 + Propionyl-CoA  (cytosol)
   Genes: (peg.767) or (peg.758)

349. aminopeptidase (rxn12638)
   H2O + gly-pro-L → Glycine + H+ + L-Proline  (cytosol)
   Genes: (peg.2102) or (peg.1207) or (peg.3161) or (peg.3630) or (peg.1094) or (peg.3349)

350. 2-Acetolactate methylmutase (rxn02187), EC 5.4.99.3
   ALCTT ⇌ 2-Oxo-3-hydroxyisovalerate  (cytosol)
   Genes: peg.5364

351. FMNH2-dependent monooxygenase (rxn08467), EC 1.14.14.5
   O2 + FMNH2 + Isethionate → H2O + FMN + Sulfite + Glycolaldehyde  (cytosol)
   Genes: (peg.4253) or (peg.2974) or (peg.3237) or (peg.2978) or (peg.3229) or (peg.6052)

352. anteisopentadecanoyl-lipoteichoic acid synthesis (n=24), linked, N-acetylglucosamine substituted (rxn10314), EC 2.7.8.-
   24 UDP-N-acetylglucosamine + Anteisopentadecanoyllipoteichoic acid (n=24), linked, unsubstituted ⇌ 24 UDP + Anteisopentadecanoyllipoteichoic acid (n=24), linked, N-acetyl-D-glucosamine  (cytosol)
   Genes: peg.4409

353. PPTT (rxn03892), EC 2.5.1.33
   Isopentenyldiphosphate + pendp → PPi + all-trans-Hexaprenyl diphosphate  (cytosol)
   Genes: (peg.5624) or (peg.5440)

354. trans-hexaprenyltranstransferase (rxn03891), EC 2.5.1.30
   Isopentenyldiphosphate + all-trans-Hexaprenyl diphosphate → PPi + all-trans-Heptaprenyl diphosphate  (cytosol)
   Genes: (peg.5624) or (peg.5440)

355. rxn12008, EC 2.5.1.-
   Isopentenyldiphosphate + all-trans-Heptaprenyl diphosphate → PPi + Farnesylfarnesylgeraniol  (cytosol)
   Genes: (peg.5624) or (peg.5440)

356. 2-octaprenyl-6-methoxyphenol hydroxylase (rxn12224)
   O2 + 2-Octaprenyl-6-methoxyphenol → H2O + 2-Octaprenyl-6-methoxy-1,4-benzoquinone  (cytosol)
   Genes: peg.6084

357. malonate decarboxylase (rxn12206), EC 4.1.1.88, 4.1.1.89
   H+ + Malonate → CO2 + Acetate  (cytosol)
   Genes: peg.5928 and peg.5929 and peg.5930 and peg.5931 and peg.5932 and peg.5933 and peg.5934

358. carbamate hydro-lyase (rxn05063), EC 4.2.1.104
   H2O + Cyanate → Carbamate  (cytosol)
   Genes: peg.1524

359. Acetamide amidohydrolase (rxn00231), EC 3.5.1.4
   H2O + Acetamide → NH3 + Acetate  (cytosol)
   Genes: peg.5015

360. isohexadecanoyl-lipoteichoic acid synthesis (n=24), linked, N-acetylglucosamine substituted (rxn10315), EC 2.7.8.-
   24 UDP-N-acetylglucosamine + Isohexadecanoyllipoteichoic acid (n=24), linked, unsubstituted ⇌ 24 UDP + Isohexadecanoyllipoteichoic acid (n=24), linked, N-acetyl-D-glucosamine  (cytosol)
   Genes: peg.4409

361. stearoyl-lipoteichoic acid synthesis (n=24), linked, N-acetylglucosamine substituted (rxn10309), EC 2.7.8.-
   24 UDP-N-acetylglucosamine + Stearoyllipoteichoic acid (n=24), linked, unsubstituted ⇌ 24 UDP + Stearoyllipoteichoic acid (n=24), linked, N-acetyl-D-glucosamine  (cytosol)
   Genes: peg.4409

362. FACOAL160(ISO) (rxn05250), EC 6.2.1.3
   ATP + CoA + H+ + fa6 → PPi + AMP + fa6coa  (cytosol)
   Genes: (peg.267) or (peg.2667) or (peg.4450) or (peg.2848) or (peg.1783) or (peg.4702 and peg.4704) or (peg.3000) or (peg.3606) or (peg.3087) or (peg.4031) or (peg.1505)

363. FMNH2-dependent monooxygenase (ethanesulfonate) (rxn08469)
   O2 + FMNH2 + ethanesulfonate → H2O + FMN + Acetaldehyde + Sulfite  (cytosol)
   Genes: (peg.4253) or (peg.2974) or (peg.3237) or (peg.2978) or (peg.3229) or (peg.6052)

364. Dihydrolipoamide:NAD+ oxidoreductase (rxn01241), EC 1.8.1.4
   NAD + Dihydrolipoamide ⇌ NADH + H+ + Lipoamide  (cytosol)
   Genes: (peg.2576) or (peg.1759) or (peg.274)

365. (S)-2-methylbutanoyl-CoA:acceptor 2,3-oxidoreductase (rxn02270), EC 1.3.99.3
   FAD + 2-Methylbutyryl-CoA ⇌ FADH2 + Tiglyl-CoA  (cytosol)
   Genes: (peg.2699) or (peg.3127)

366. (S,S)-Butane-2,3-diol:NAD+ oxidoreductase (rxn02632), EC 1.1.1.76
   NAD + (S,S)-2,3-Butanediol ⇌ NADH + H+ + (S)-Acetoin  (cytosol)
   Genes: peg.2206

367. isopentadecanoyl-lipoteichoic acid synthesis (n=24), linked, N-acetylglucosamine substituted (rxn10313), EC 2.7.8.-
   24 UDP-N-acetylglucosamine + Isopentadecanoyllipoteichoic acid (n=24), linked, unsubstituted ⇌ 24 UDP + Isopentadecanoyllipoteichoic acid (n=24), linked, N-acetyl-D-glucosamine  (cytosol)
   Genes: peg.4409

368. Ferrocytochrome-c:oxygen oxidoreductase (rxn00058), EC 1.9.3.1
   O2 + 4 H+ + 4 Cytochrome c2+ ⇌ 2 H2O + 4 Cytochrome c3+  (cytosol)
   Genes: (peg.64 and peg.65 and peg.67) or (peg.2886) or (peg.1956 and peg.1957 and peg.1958 and peg.1959 and peg.1960 and peg.1961 and peg.1962 and peg.1963)

369. LPS heptose kinase I (LPS core synthesis) (rxn08708), EC 2.7.-.-
   ATP + heptosyl-heptosyl-kdo2-lipidA ⇌ ADP + phospho-heptosyl-heptosyl-kdo2-lipidA  (cytosol)
   Genes: peg.531

370. Sulfate adenyltransferase (rxn09240), EC 2.7.7.4
   H2O + ATP + GTP + Sulfate ⇌ Phosphate + PPi + GDP + APS  (cytosol)
   Genes: (peg.958 and peg.959) or (peg.5596 and peg.5598) or (peg.546)

371. RNA transcription (rxn13784)
   ⇌ RNA transcription  (cytosol)
   Genes: peg.1099 and peg.1125 and peg.383 and peg.3986 and peg.5674 and peg.5707 and peg.5708 and peg.5768 and peg.5775 and peg.6363 and peg.863

372. (S)-2-methylbutanoyl-CoA:oxygen 2,3-oxidoreductase (rxn02268), EC 1.3.99.2
   O2 + 2 2-Methylbutyryl-CoA → 2 H2O + 2 Tiglyl-CoA  (cytosol)
   Genes: (peg.2847) or (peg.2766) or (peg.2996) or (peg.5202) or (peg.3248) or (peg.1802) or (peg.3123 and peg.3125) or (peg.1945) or (peg.1413)

373. FMNH2-dependent monooxygenase (butanesulfonate) (rxn08470), EC 1.14.14.5
   O2 + FMNH2 + butanesulfonate → H2O + FMN + Sulfite + Butanal  (cytosol)
   Genes: (peg.4253) or (peg.2974) or (peg.3237) or (peg.2978) or (peg.3229) or (peg.6052)

374. Amylomaltase (maltohexaose) (rxn08129), EC 2.4.1.25
   Maltose + Maltohexaose ⇌ D-Glucose + Maltoheptaose  (cytosol)
   Genes: peg.2940

375. rxn04132
   H2O + 5-Hydroxyisourate → CO2 + (R)-Allantoin  (cytosol)
   Genes: none (spontaneous)

376. rxn04133
   H2O + 5-Hydroxyisourate → CO2 + Allantoin  (cytosol)
   Genes: none (spontaneous)

377. Acetyl-CoA:carbon-dioxide ligase (ADP-forming) (rxn06673), EC 6.4.1.2
   Acetyl-CoA + Carboxybiotin-carboxyl-carrier protein ⇌ Malonyl-CoA + Holo-[carboxylase]  (cytosol)
   Genes: peg.1224 and peg.2105

378. biotin-carboxyl-carrier-protein:carbon-dioxide ligase (ADP-forming) (rxn06672), EC 6.3.4.14
   ATP + H2CO3 + Holo-[carboxylase] ⇌ ADP + Phosphate + H+ + Carboxybiotin-carboxyl-carrier protein  (cytosol)
   Genes: peg.5717 and peg.691 and peg.692

379. cpd00155 phosphorylase (rxn05740)
   Phosphate + H+ + Glycogen ⇌ Glucose-1-phosphate + glycogen(n-1)  (cytosol)
   Genes: peg.398

380. glycogen synthase (ADPGlc) (rxn08615), EC 2.4.1.21
   ADPglucose + glycogen(n-1) ⇌ ADP + Glycogen  (cytosol)
   Genes: peg.2942